rFASTCORMICS_Mouse_brain (BaloniLab/iMiceBrain): Cytochrome metabolism
Organism: Mus musculus
4 reactions and 7 genes.

1. 4-Nitrophenol Sulfotransferase (4NPHSULT)
   3'-Phosphoadenylyl Sulfate + 4-Nitrophenolate -> H+ + Adenosine 3,5-Bismonophosphate + 4-Nitrophenyl Sulfate  (cytoplasm)
   Genes: Sult1a1
   MetaNetX MNXR95042

2. Fatty Acid Omega-Hydroxylase (FAH3_1)
   Oxygen + NADPH + Hexadecanoate (N-C16:0) -> H2O + NADP+ + Omega Hydroxy Hexadecanoate (N-C16:0)  (cytoplasm)
   Genes: Cyp4a31 or Cyp4a32 or Cyp4a10 or Cyp4a30b

3. Cytochrome P450 2D6 (P4502D6)
   Oxygen + H+ + NADPH + Debrisoquine -> H2O + NADP+ + 4-Hydroxy Debrisoquine  (cytoplasm)
   Genes: Cyp2d22
   MetaNetX MNXR102280

4. Cytochrome p450 4F12/4F2 (P4504F123r)
   H+ + NADPH + Oxygen + Ebastine -> NADP+ + H2O + Hydroxylated Ebastine  (endoplasmic_reticulum)
   Genes: Cyp4f14
   MetaNetX MNXR102292